Cardiolipin Biosynthesis CL(14:0/18:3(6Z,9Z,12Z)/20:4(8Z,11Z,14Z,17Z)/20:5(5Z,8Z,11Z,14Z,17Z)) (SMP0083269, PW084287)

Organism: Caenorhabditis elegans
Category: Metabolic

Reactions and transport:
1. NADH + Dihydroxyacetone phosphate + Hydrogen Ion => NAD + Glycerol 3-phosphate; catalyst: Glycerol-3-phosphate dehydrogenase [NAD(+)], cytoplasmic (gpdh-2)
2. Tetradecanoyl-CoA + Glycerol 3-phosphate => Coenzyme A + LPA(14:0/0:0); catalyst: Probable glycerol-3-phosphate acyltransferase, mitochondrial (acl-6)
3. LPA(14:0/0:0) + gamma-Linolenoyl-CoA => Coenzyme A + PA(14:0/18:3(6Z,9Z,12Z)); catalyst: Putative 1-acyl-sn-glycerol-3-phosphate acyltransferase acl-1 (acl-1)
4. Transport: PA(14:0/18:3(6Z,9Z,12Z)) [Mitochondrial Outer Membrane] => PA(14:0/18:3(6Z,9Z,12Z)) [Mitochondrial Inner Membrane]
5. Cytidine triphosphate + PA(14:0/18:3(6Z,9Z,12Z)) => CDP-DG(14:0/18:3(6Z,9Z,12Z)) + Pyrophosphate; catalyst: Phosphatidate cytidylyltransferase (cdgs-1); EC 2.7.7.41
6. CDP-DG(14:0/18:3(6Z,9Z,12Z)) + Glycerol 3-phosphate => Cytidine monophosphate + PGP(14:0/18:3(6Z,9Z,12Z)); catalyst: CDP-diacylglycerol--glycerol-3-phosphate 3-phosphatidyltransferase (pgs-1); EC 2.7.8.5
7. PGP(14:0/18:3(6Z,9Z,12Z)) + Water => PG(14:0/18:3(6Z,9Z,12Z)) + Phosphate; catalyst: Uncharacterized protein (F13D11.3)
8. CDP-DG(20:4(8Z,11Z,14Z,17Z)/20:5(5Z,8Z,11Z,14Z,17Z)) + PG(14:0/18:3(6Z,9Z,12Z)) => Cytidine monophosphate + CL(14:0/18:3(6Z,9Z,12Z)/20:4(8Z,11Z,14Z,17Z)/20:5(5Z,8Z,11Z,14Z,17Z)); catalyst: Probable cardiolipin synthase (CMP-forming) (crls-1)

Linked pathways:
Glycolysis via Dihydroxyacetone phosphate

Proteins:
Probable glycerol-3-phosphate dehydrogenase 2 (gpdh-2, P34517); Probable cardiolipin synthase (CMP-forming) (crls-1, O01916); Uncharacterized protein (F13D11.3, Q19388); CDP-diacylglycerol--glycerol-3-phosphate 3-phosphatidyltransferase (pgs-1, Q9BL79); Phosphatidate cytidylyltransferase (cdgs-1, P53439); Putative 1-acyl-sn-glycerol-3-phosphate acyltransferase acl-1 (acl-1, Q93841); Probable glycerol-3-phosphate acyltransferase, mitochondrial (acl-6, Q22949)

Metabolites:
CDP-DG(14:0/18:3(6Z,9Z,12Z)); CDP-DG(20:4(8Z,11Z,14Z,17Z)/20:5(5Z,8Z,11Z,14Z,17Z)); CL(14:0/18:3(6Z,9Z,12Z)/20:4(8Z,11Z,14Z,17Z)/20:5(5Z,8Z,11Z,14Z,17Z)); Coenzyme A; Cytidine monophosphate; Cytidine triphosphate; Dihydroxyacetone phosphate; Glycerol 3-phosphate; Hydrogen Ion; LPA(14:0/0:0); NAD; NADH; PA(14:0/18:3(6Z,9Z,12Z)); PG(14:0/18:3(6Z,9Z,12Z)); PGP(14:0/18:3(6Z,9Z,12Z)); Phosphate; Pyrophosphate; Tetradecanoyl-CoA; Water; gamma-Linolenoyl-CoA

Summary:
Cardiolipin (CL) is an important component of the inner mitochondrial membrane where it constitutes about 20% of the total lipid composition. It is essential for the optimal function of numerous enzymes that are involved in mitochondrial energy metabolism (Wikipedia). Cardiolipin biosynthesis occurs mainly in the mitochondria, but there also exists an alternative synthesis route for CDP-diacylglycerol that takes place in the endoplasmic reticulum. This second route may supplement this pathway. All membrane-localized enzymes are coloured dark green in the image. First, dihydroxyacetone phosphate (or glycerone phosphate) from glycolysis is used by the cytosolic enzyme glycerol-3-phosphate dehydrogenase [NAD(+)] to synthesize sn-glycerol 3-phosphate. Second, the mitochondrial outer membrane enzyme glycerol-3-phosphate acyltransferase esterifies an acyl-group to the sn-1 position of sn-glycerol 3-phosphate to form 1-acyl-sn-glycerol 3-phosphate (lysophosphatidic acid or LPA). Third, the enzyme 1-acyl-sn-glycerol-3-phosphate acyltransferase converts LPA into phosphatidic acid (PA or 1,2-diacyl-sn-glycerol 3-phosphate) by esterifying an acyl-group to the sn-2 position of the glycerol backbone. PA is then transferred to the inner mitochondrial membrane to continue cardiolipin synthesis. Fourth, magnesium-dependent phosphatidate cytidylyltransferase catalyzes the conversion of PA into CDP-diacylglycerol. Fifth, CDP-diacylglycerol--glycerol-3-phosphate 3-phosphatidyltransferase synthesizes phosphatidylglycerophosphate (PGP). Sixth, phosphatidylglycerophosphatase and protein-tyrosine phosphatase dephosphorylates PGP to form phosphatidylglycerol (PG). Last, cardiolipin synthase catalyzes the synthesis of cardiolipin by transferring a phosphatidyl group from a second CDP-diacylglycerol to PG.

References:
PMID 22409430, PMID 28978773, PMID 26121959